AGORA2 Staphylococcus aureus M1119: Inositol phosphate metabolism
Organism: Staphylococcus aureus M1119
3 reactions and 1 gene.

1. Myo-Inositol 1-Phosphatase (MI1PP), EC 3.1.3.25
   H2O + 1D-myo-inositol 1-phosphate(2-) → myo-inositol + phosphate  (cytosol)
   Genes: U5U_RS12405

2. Myo-Inositol 3-Phosphatase (MI3PP), EC 3.1.3.25
   H2O + 1D-myo-inositol 3-phosphate(2-) → myo-inositol + phosphate  (cytosol)
   Genes: U5U_RS12405

3. Myo-Inositol 4-Phosphatase (MI4PP), EC 3.1.3.25
   H2O + 1D-myo-inositol 4-phosphate(2-) → myo-inositol + phosphate  (cytosol)
   Genes: U5U_RS12405